One subsystem of AGORA2 Staphylococcus aureus M1170, a genome-scale metabolic model of Staphylococcus aureus M1170, version 2.01: 7 reactions and 8 genes.

1. 1-pyrroline-5-carboxylate dehydrogenase, EC 1.5.1.12
   1-Pyrroline-5-carboxylate + 2 H2O + NAD+ -> L-glutamate + H+ + NADH  (cytosol)
   Genes: U5Y_RS07340

2. Glutamine Synthetase, EC 6.3.1.2
   ATP + L-glutamate + Ammonium -> ADP + L-glutamine + H+ + phosphate  (cytosol)
   Genes: 1158472.3.2071_18.peg

3. L-Glutamate:NADP+ oxidoreductase (transaminating), EC 1.4.1.13
   2 L-glutamate + NADP+ <-> 2-Oxoglutarate + L-glutamine + H+ + NADPH  (cytosol)
   Genes: U5Y_RS10275 and U5Y_RS10270

4. D-alanine transaminase, EC 2.6.1.21
   2-Oxoglutarate + D-alanine <-> D-Glutamate + Pyruvate  (cytosol)
   Genes: U5Y_RS16800

5. glutamate racemase, EC 5.1.1.3
   D-Glutamate <-> L-glutamate  (cytosol)
   Genes: 1158472.3.1840.peg

6. glutamate synthase (NADH2), EC 1.4.1.13
   2-Oxoglutarate + L-glutamine + H+ + NADH -> 2 L-glutamate + NAD+  (cytosol)
   Genes: 1158472.3.1262_1.peg or 1158472.3.1263_2.peg

7. 1-pyrroline-5-carboxylate dehydrogenase, EC 1.5.1.12
   L-Glutamate 5-semialdehyde + H2O + NAD+ -> L-glutamate + 2 H+ + NADH  (cytosol)
   Genes: U5Y_RS07340

Subsystem: Glutamate metabolism